One subsystem of output_orthofinder_from_CFT073 (PaulineGHG/aucomana), a genome-scale metabolic model of an organism or community that the file does not name: 4 reactions and 4 genes.

1. Probable crotonobetaine/carnitine-CoA ligase
   coenzyme A + L-carnitine + ATP -> (R)-carnitinyl-CoA + AMP + diphosphate  (cytosol)
   Genes: LF82_0259

2. Carnitinyl-CoA dehydratase
   (R)-carnitinyl-CoA <-> H2O + crotonobetainyl-CoA  (cytosol)
   Genes: LF82_0260

3. Crotonobetainyl-CoA dehydrogenase
   crotonobetainyl-CoA + a reduced electron-transfer flavoprotein -> γ-butyrobetainyl-CoA + an oxidized electron-transfer flavoprotein + H+  (cytosol)
   Genes: LF82_0257

4. Crotonobetainyl-CoA:carnitine CoA-transferase
   γ-butyrobetainyl-CoA + L-carnitine -> γ-butyrobetaine + (R)-carnitinyl-CoA  (cytosol)
   Genes: LF82_0258

Genes: LF82_0260, LF82_0257, LF82_0259, LF82_0258

Subsystem: L-carnitine degradation I